Lipopolysaccharide biosynthesis in Thermomonospora curvata DSM 43183
Subsystem of KBase model GCF_000024385.1, a genome-scale metabolic model of Thermomonospora curvata DSM 43183. It holds 18 reactions.
The model file names no subsystems; reactions are grouped by the subsystem or pathway that their identifiers have in BiGG, VMH, KEGG or MetaCyc, so a group may be only a fragment of its pathway.

- H2O + Phosphoenolpyruvate + D-Arabinose5-phosphate => Phosphate + 3-Deoxy-D-manno-octulosonate8-phosphate in the cytosol. phosphoenolpyruvate:D-arabinose-5-phosphate C-(1-carboxyvinyl)transferase (phosphate-hydrolysing, 2-carboxy-2-oxoethyl-forming) (EC 2.5.1.55, 4.1.2.16), no gene assigned.
- H2O + 3-Deoxy-D-manno-octulosonate8-phosphate => Phosphate + KDO in the cytosol. 3-Deoxy-D-manno-octulosonate-8-phosphate 8-phosphohydrolase (EC 3.1.3.45), no gene assigned.
- CTP + KDO => PPi + H+ + CMP-KDO in the cytosol. CTP:3-deoxy-D-manno-octulosonate cytidylyltransferase (EC 2.7.7.38), no gene assigned.
- CMP-KDO + Lipid IV(A) => CMP + H+ + KDO-lipid IV(A) in the cytosol. CMP-3-deoxy-D-manno-oct-2-ulosonate:lipid IVA 3-deoxy-D-manno-oct-2-ulosonate transferase (EC 2.4.99.12), no gene assigned.
- CMP-KDO + KDO-lipid IV(A) => CMP + H+ + kdo2-lipid iva in the cytosol. CMP-3-deoxy-D-manno-oct-2-ulosonate:(KDO)-lipid IVA 3-deoxy-D-manno-oct-2-ulosonate transferase (EC 2.4.99.13), no gene assigned.
- kdo2-lipid iva + Dodecanoyl-ACP => Lauroyl-KDO2-lipid IV(A) + ACP in the cytosol. Endotoxin Synthesis (lauroyl transferase) (EC 2.3.1.-, 2.3.1.241), no gene assigned.
- Lauroyl-KDO2-lipid IV(A) + Myristoyl-ACP => kdo2-lipid a + ACP in the cytosol. Endotoxin Synthesis (myristoyl transferase) (EC 2.3.1.-), no gene assigned.
- Sedoheptulose7-phosphate => D-Glycero-D-manno-heptose7-phosphate in the cytosol. D-glycero-beta-D-manno-heptose-7-phosphate aldose-ketose-isomerase (EC 5.3.1.28), no gene assigned.
- ATP + D-Glycero-D-manno-heptose7-phosphate => ADP + H+ + D-Glycero-D-manno-heptose1-7-bisphosphate in the cytosol. ATP:D-glycero-beta-D-manno-heptose 7-phosphate 1-phosphotransferase (EC 2.7.1.167), no gene assigned.
- H2O + D-Glycero-D-manno-heptose1-7-bisphosphate => Phosphate + D-Glycero-D-manno-heptose1-phosphate in the cytosol. D-glycero-beta-D-manno-heptose 1,7-bisphosphate 7-phosphohydrolase (EC 3.1.3.82), no gene assigned.
- ATP + D-Glycero-D-manno-heptose1-phosphate => PPi + ADP-D-glycero-D-manno-heptose in the cytosol. ATP:D-glycero-beta-D-manno-heptose 1-phosphate adenylyltransferase (EC 2.7.7.70), no gene assigned.
- ADP-D-glycero-D-manno-heptose => ADP-L-glycero-D-manno-heptose in the cytosol. ADP-D-glycero-D-manno-heptose 6-epimerase (EC 5.1.3.20), no gene assigned.
- UDP-N-acetylglucosamine + H+ + HMA => UDP-3-O-(beta-hydroxymyristoyl)-N-acetylglucosamine + ACP in the cytosol. (R)-3-Hydroxytetradecanoly-[acyl-carrier-protein]:UDP-N-acetyl-glucosamine 3-O-(3-hydroxytetradecanoyl)transferase (EC 2.3.1.129), no gene assigned.
- H2O + UDP-3-O-(beta-hydroxymyristoyl)-N-acetylglucosamine => Acetate + UDP-3-O-(beta-hydroxymyristoyl)-D-glucosamine in the cytosol. UDP-3-O-[(3R)-3-hydroxymyristoyl]-N-acetylglucosamine amidohydrolase (EC 3.5.1.108), no gene assigned.
- UDP-3-O-(beta-hydroxymyristoyl)-D-glucosamine + HMA => UDP-2,3-bis(3-hydroxytetradecanoyl)glucosamine + ACP in the cytosol. (3R)-3-hydroxymyristoyl-[acyl-carrier protein]:UDP-3-O-[(3R)-3-hydroxymyristoyl]-alpha-D-glucosamine N-acetyltransferase (EC 2.3.1.191), no gene assigned.
- H2O + UDP-2,3-bis(3-hydroxytetradecanoyl)glucosamine => 2 H+ + UMP + Lipid X in the cytosol. UDP-2,3-bis[(3R)-3-hydroxymyristoyl]-alpha-D-glucosamine 2,3-bis[(3R)-3-hydroxymyristoyl]-beta-D-glucosaminyl 1-phosphate phosphohydrolase (EC 3.6.1.54), no gene assigned.
- UDP-2,3-bis(3-hydroxytetradecanoyl)glucosamine + Lipid X => UDP + Lipid A disaccharide in the cytosol. UDP-2,3-bis(3-hydroxytetradecanoyl)glucosamine:2,3-bis-(3-hydroxytetradecanoyl)-alpha-D-glucosaminyl-1-phosphate 2,3-bis(3-hydroxytetradecanoyl)-glucosaminyltransferase (EC 2.4.1.182), no gene assigned.
- ATP + Lipid A disaccharide => ADP + H+ + Lipid IV(A) in the cytosol. ATP:2,3,2',3'-tetrakis(3-hydroxytetradecanoyl)-D-glucosaminyl-beta-D-1,6-glucosaminyl-alpha-phosphate 4-O'-phosphotransferase (EC 2.7.1.130), no gene assigned.